Reactions with no subsystem in Myxococcus fulvus (strain ATCC BAA-855 / HW-1) (part 2 of 6)
Subsystem of Path2Models BMID000000142005, a genome-scale metabolic model of Myxococcus fulvus (strain ATCC BAA-855 / HW-1). It holds 834 reactions and 774 genes.

136. GTP 7,8-8,9-dihydrolase, EC 3.5.4.16
   H2O + GTP ⇌ H(+) + formate + 7,8-dihydroneopterin 3'-triphosphate(4-)  (intracellular)
   Genes: MetaCyc_GJEO_2962_MONOMER or MetaCyc_GJEO_4494_MONOMER

137. MNXR22734_i, EC 6.3.4.3
   ADP + an N10-formyl-tetrahydrofolate + phosphate ⇌ a tetrahydrofolate-glutamate + ATP + formate  (intracellular)
   Genes: MetaCyc_GJEO_1565_MONOMER

138. MNXR63351_i
   2 H(+) + H2O + dioxygen + 4-Imidazolone-5-propanoate ⇌ NH4(+) + formate + 4-oxoglutaramate  (intracellular)

139. MNXR22864_i
   H2O + formyl-isoglutamine ⇌ formate + L-isoglutamine  (intracellular)

140. MNXR61996_i, EC 2.3.1.-
   formate + propanoyl-CoA ⇌ CoA + 2-oxobutanoate  (intracellular)

141. MNXR20824_i, EC 3.5.4.n2
   H2O + GTP ⇌ H(+) + diphosphate(3-) + 7,8-dihydro-D-neopterin 2',3'-cyclic phosphate(1-) + formate  (intracellular)
   Genes: MetaCyc_GJEO_2962_MONOMER

142. MNXR57577_i, EC 4.1.99.17
   3 H(+) + 5'-deoxyadenosine + formate + L-methionine zwitterion + 4-amino-2-methyl-5-phosphonatomethylpyrimidine(2-) + carbon monoxide ⇌ S-adenosyl-L-methionine + 5-amino-1-(5-phosphonato-D-ribosyl)imidazol-3-ium  (intracellular)
   Genes: MetaCyc_GJEO_5863_MONOMER

143. MNXR6043_i, EC 2.1.1.107
   S-adenosyl-L-homocysteine + precorrin-2(7-) ⇌ S-adenosyl-L-methionine + precorrin-1(8-)  (intracellular)
   Genes: MetaCyc_GJEO_3875_MONOMER

144. S-adenosyl-L-methionine:uroporphyrinogen-III C-methyltransferase, EC 2.1.1.107
   H(+) + S-adenosyl-L-homocysteine + precorrin-1(8-) ⇌ S-adenosyl-L-methionine + uroporphyrinogen III(8-)  (intracellular)
   Genes: MetaCyc_GJEO_3876_MONOMER

145. MNXR24120_i, EC 2.4.99.17
   2 H(+) + an epoxyqueuosine34 in tRNA + adenine + L-methionine zwitterion ⇌ a 7-aminomethyl-7-deazaguanosine34 in tRNA + S-adenosyl-L-methionine  (intracellular)
   Genes: MetaCyc_GJEO_2953_MONOMER or MetaCyc_GJEO_6288_MONOMER

146. MNXR63854_i, EC 2.4.2.29
   7-ammoniomethyl-7-deazaguanine + a guanine34 in tRNA ⇌ a 7-aminomethyl-7-deazaguanosine34 in tRNA + guanine  (intracellular)
   Genes: MetaCyc_GJEO_6287_MONOMER

147. MNXR24172_i, EC 3.2.2.1
   H2O + guanosine ⇌ aldehydo-D-ribose + guanine  (intracellular)

148. MNXR5507_i, EC 3.2.2.-
   H2O + cytidine ⇌ aldehydo-D-ribose + cytosine  (intracellular)

149. MNXR6175_i, EC 3.2.2.3
   H2O + uridine ⇌ uracil + aldehydo-D-ribose  (intracellular)

150. MNXR22786_i
   H(+) + ribose-1-arsenate + dihydrolipoate ⇌ lipoate + aldehydo-D-ribose + arsenite(1-)  (intracellular)
   Genes: MetaCyc_GJEO_1179_MONOMER or MetaCyc_GJEO_6030_MONOMER

151. MNXR24255_i
   beta-D-ribose ⇌ aldehydo-D-ribose  (intracellular)

152. MNXR20082_i, EC 3.2.2.7
   H2O + adenosine ⇌ adenine + aldehydo-D-ribose  (intracellular)

153. MNXR21687_i, EC 2.4.2.1
   5'-deoxy-5'-fluoroadenosine + phosphate ⇌ 5-fluoro-5-deoxy-D-ribose-1-phosphate + adenine  (intracellular)
   Genes: MetaCyc_GJEO_3842_MONOMER

154. MNXR21688_i, EC 5.3.1.-
   5-fluoro-5-deoxy-D-ribose-1-phosphate ⇌ 5-fluoro-5-deoxy-d-ribulose-1-phosphate  (intracellular)
   Genes: MetaCyc_GJEO_2902_MONOMER

155. MNXR21689_i
   fluoroacetaldehyde + glycerone phosphate ⇌ 5-fluoro-5-deoxy-d-ribulose-1-phosphate  (intracellular)

156. MNXR21667_i, EC 2.4.2.1
   5'-chloro-5'-deoxyadenosine + phosphate ⇌ 5-chloro-5-deoxyribose 1-phosphate + adenine  (intracellular)
   Genes: MetaCyc_GJEO_3842_MONOMER

157. MNXR24028_i, EC 1.20.4.1
   H2O + arsenite(1-) + an oxidized glutaredoxin ⇌ a reduced glutaredoxin + arsenate(2-)  (intracellular)
   Genes: MetaCyc_GJEO_1179_MONOMER or MetaCyc_GJEO_6030_MONOMER

158. MNXR20655_i, EC 1.8.4.-
   2 glutathione + an oxidized glutaredoxin ⇌ glutathione disulfide(2-) + a reduced glutaredoxin  (intracellular)

159. MNXR62674_i, EC 1.8.4.9
   3 H(+) + selenous acid + AMP + glutathione disulfide(2-) ⇌ 2 H(+) + adenosine 5'-phosphoselenate + 2 glutathione  (intracellular)

160. MNXR23095_i
   glutathione + intracellular S0 ⇌ S-sulfanylglutathionate(1-)  (intracellular)

161. MNXR37333_i
   2 H(+) + 2 S-sulfanylglutathionate(1-) ⇌ bisorganyltrisulfane + hydrogen sulfide  (intracellular)

162. MNXR37478_i
   a DsrC protein with an intramolecular disulfide bond + hydrogen sulfide ⇌ [DsrC] persulfide  (intracellular)

163. MNXR21811_i, EC 1.8.99.1
   3 H2O + [DsrC] persulfide ⇌ HSO(3)(-) + a DsrC protein with an intramolecular disulfide bond  (intracellular)
   Genes: MetaCyc_GJEO_3871_MONOMER

164. MNXR21792_i
   a DsrC protein with an intramolecular disulfide bond ⇌ a DsrC sulfur carrier protein  (intracellular)

165. MNXR21790_i, EC 1.8.99.1
   3 H2O + [DsrC] persulfide ⇌ HSO(3)(-) + a DsrC sulfur carrier protein  (intracellular)
   Genes: MetaCyc_GJEO_3871_MONOMER

166. MNXR21810_i
   a DsrEFH complex + [DsrC] persulfide ⇌ [DsrEFH complex] persulfide + a DsrC sulfur carrier protein  (intracellular)

167. MNXR37480_i
   a DsrEFH complex + a perthiol ⇌ [DsrEFH complex] persulfide + holo-[acyl-carrier protein]  (intracellular)

168. MNXR38093_i, EC 2.3.1.191
   H(+) + UDP-2,3-bis(3-hydroxytetradecanoyl)-D-glucosamine(2-) + holo-[acyl-carrier protein] ⇌ UDP-3-O-[(3R)-3-hydroxytetradecanoyl]-D-glucosamine(1-) + an (3R)-3-hydroxymyristoyl-[acp]  (intracellular)
   Genes: MetaCyc_GJEO_6326_MONOMER

169. MNXR23879_i, EC 4.2.1.59
   H2O + a trans tetradec-2-enoyl-[acp] ⇌ an (3R)-3-hydroxymyristoyl-[acp]  (intracellular)

170. MNXR23878_i, EC 1.1.1.100
   H(+) + NADPH + a 3-oxo-myristoyl-[acp] ⇌ NADP(+) + an (3R)-3-hydroxymyristoyl-[acp]  (intracellular)
   Genes: MetaCyc_GJEO_2378_MONOMER or MetaCyc_GJEO_6370_MONOMER

171. MNXR64079_i, EC 1.1.1.100
   H(+) + a cis,cis-delta17,29-3-oxo-C48:2-[acp] + NADPH ⇌ a cis,cis-delta17,29-3-hydroxyC48:2-[acp] + NADP(+)  (intracellular)
   Genes: MetaCyc_GJEO_2378_MONOMER or MetaCyc_GJEO_6370_MONOMER

172. MNXR64035_i, EC 1.1.1.100
   H(+) + a cis-delta9-3-oxo-C28:1-[acp] + NADPH ⇌ a cis-delta9-3-hydroxyC28:1-[acp] + NADP(+)  (intracellular)
   Genes: MetaCyc_GJEO_2378_MONOMER or MetaCyc_GJEO_6370_MONOMER

173. MNXR64021_i, EC 1.1.1.100
   H(+) + a cis-delta11-3-oxo-C30:1-[acp] + NADPH ⇌ a cis-delta11-3-hydroxyC30:1-[acp] + NADP(+)  (intracellular)
   Genes: MetaCyc_GJEO_2378_MONOMER or MetaCyc_GJEO_6370_MONOMER

174. MNXR23882_i, EC 1.1.1.100
   H(+) + NADPH + a 3-oxo-palmitoyl-[acp] ⇌ an (R)-3-hydroxypalmitoyl-[acp] + NADP(+)  (intracellular)
   Genes: MetaCyc_GJEO_2378_MONOMER or MetaCyc_GJEO_6370_MONOMER

175. MNXR20008_i, EC 4.2.1.59
   H2O + a trans hexadecenoyl-[acp] ⇌ an (R)-3-hydroxypalmitoyl-[acp]  (intracellular)

176. MNXR64043_i, EC 1.1.1.100
   H(+) + a cis-delta21-3-oxo-C40:1-[acp] + NADPH ⇌ a cis-delta21-3-hydroxyC40:1-[acp] + NADP(+)  (intracellular)
   Genes: MetaCyc_GJEO_2378_MONOMER or MetaCyc_GJEO_6370_MONOMER

177. MNXR64012_i, EC 1.1.1.100
   H(+) + a cis-delta19-3-oxo-C38:1-[acp] + NADPH ⇌ a cis-delta19-3-hydroxyC38:1-[acp] + NADP(+)  (intracellular)
   Genes: MetaCyc_GJEO_2378_MONOMER or MetaCyc_GJEO_6370_MONOMER

178. MNXR64031_i, EC 1.1.1.100
   H(+) + a cis,cis-delta13,25-3-oxo-C44:2-[acp] + NADPH ⇌ a cis,cis-delta13,25-3-hydroxyC44:2-[acp] + NADP(+)  (intracellular)
   Genes: MetaCyc_GJEO_2378_MONOMER or MetaCyc_GJEO_6370_MONOMER

179. MNXR23892_i, EC 1.1.1.100
   H(+) + a 3-oxo-cis-vaccenoyl-[acp] + NADPH ⇌ a (R)-3-hydroxy-cis-vaccenoyl-[acp] + NADP(+)  (intracellular)
   Genes: MetaCyc_GJEO_2378_MONOMER or MetaCyc_GJEO_6370_MONOMER

180. MNXR23893_i, EC 4.2.1.59
   a (R)-3-hydroxy-cis-vaccenoyl-[acp] ⇌ a cis-vaccen-2-enoyl-[acp] + H2O  (intracellular)

181. MNXR23894_i
   H(+) + a cis-vaccen-2-enoyl-[acp] + NADPH ⇌ a cis-vaccenoyl-[acp] + NADP(+)  (intracellular)

182. MNXR37890_i, EC 3.1.2.14
   H(+) + cis-vaccenate + holo-[acyl-carrier protein] ⇌ a cis-vaccenoyl-[acp] + H2O  (intracellular)

183. MNXR20965_i, EC 1.1.1.100
   H(+) + a 3-oxo-cis-Δ7-tetradecenoyl-[acp] + NADPH ⇌ a 3R-hydroxy cis Δ7-tetradecenoyl-[acp] + NADP(+)  (intracellular)
   Genes: MetaCyc_GJEO_2378_MONOMER or MetaCyc_GJEO_6370_MONOMER

184. MNXR20966_i, EC 4.2.1.59
   a 3R-hydroxy cis Δ7-tetradecenoyl-[acp] ⇌ a trans-Δ3-cis-Δ7-tetradecenoyl-[acp] + H2O  (intracellular)

185. MNXR20967_i, EC 1.3.1.10
   H(+) + a trans-Δ3-cis-Δ7-tetradecenoyl-[acp] + NADPH ⇌ a cis-Δ7-tetradecenoyl-[acp] + NADP(+)  (intracellular)

186. MNXR37316_i, EC 2.3.1.41
   a 3-oxo-cis-Δ9-hexadecenoyl-[acp] + CO(2) + holo-[acyl-carrier protein] ⇌ a cis-Δ7-tetradecenoyl-[acp] + a malonyl-[acp]  (intracellular)
   Genes: MetaCyc_GJEO_2035_MONOMER or MetaCyc_GJEO_2328_MONOMER

187. MNXR37883_i, EC 2.3.1.41
   CO(2) + a 3-oxo-dodecanoyl-[acp] + holo-[acyl-carrier protein] ⇌ a decanoyl-[acp] + a malonyl-[acp]  (intracellular)
   Genes: MetaCyc_GJEO_2035_MONOMER or MetaCyc_GJEO_2328_MONOMER

188. MNXR23951_i, EC 1.3.1.9
   H(+) + NADH(2-) + a trans-Δ2-decenoyl-[acp] ⇌ a decanoyl-[acp] + NAD(+)  (intracellular)
   Genes: MetaCyc_GJEO_3212_MONOMER

189. MNXR63795_i, EC 2.3.1.41
   H(+) + a decanoyl-[acp] + malonyl-CoA ⇌ CoA + CO(2) + a 3-oxo-dodecanoyl-[acp]  (intracellular)
   Genes: MetaCyc_GJEO_1822_MONOMER or MetaCyc_GJEO_1921_MONOMER or MetaCyc_GJEO_3376_MONOMER or MetaCyc_GJEO_6368_MONOMER or MetaCyc_GJEO_2035_MONOMER or MetaCyc_GJEO_2328_MONOMER

190. MNXR23874_i, EC 1.1.1.100
   H(+) + NADPH + a 3-oxo-dodecanoyl-[acp] ⇌ a (R)-3-hydroxydodecanoyl-[acp] + NADP(+)  (intracellular)
   Genes: MetaCyc_GJEO_2378_MONOMER or MetaCyc_GJEO_6370_MONOMER

191. MNXR23875_i, EC 4.2.1.59
   H2O + a trans dodec-2-enoyl-[acp] ⇌ a (R)-3-hydroxydodecanoyl-[acp]  (intracellular)

192. MNXR64091_i, EC 1.1.1.100
   H(+) + a cis,cis-delta19,31-3-oxo-C50:2-[acp] + NADPH ⇌ a cis,cis-delta19,31-3-hydroxyC50:2-[acp] + NADP(+)  (intracellular)
   Genes: MetaCyc_GJEO_2378_MONOMER or MetaCyc_GJEO_6370_MONOMER

193. MNXR64085_i, EC 1.1.1.100
   H(+) + a cis,cis-delta11,29-3-oxo-C48:2-[acp] + NADPH ⇌ a cis,cis-delta11,29-3-hydroxy C48:2-[acp] + NADP(+)  (intracellular)
   Genes: MetaCyc_GJEO_2378_MONOMER or MetaCyc_GJEO_6370_MONOMER

194. MNXR64074_i, EC 1.1.1.100
   H(+) + a cis,cis-delta21,39-3-oxo-C58:2-[acp] + NADPH ⇌ a cis,cis-delta21,39-3-hydroxyC58:2-[acp] + NADP(+)  (intracellular)
   Genes: MetaCyc_GJEO_2378_MONOMER or MetaCyc_GJEO_6370_MONOMER

195. MNXR64040_i, EC 1.1.1.100
   H(+) + a cis,cis-delta7,19-3-oxo-C38:2-[acp] + NADPH ⇌ a cis,cis-delta7,19-3-hydroxyC38:2-[acp] + NADP(+)  (intracellular)
   Genes: MetaCyc_GJEO_2378_MONOMER or MetaCyc_GJEO_6370_MONOMER

196. MNXR21510_i, EC 1.1.1.100
   H(+) + a 3-oxo-pimelyl-[acp] methyl ester + NADPH ⇌ a 3R-hydroxypimelyl-[acp] methyl ester + NADP(+)  (intracellular)
   Genes: MetaCyc_GJEO_2378_MONOMER or MetaCyc_GJEO_6370_MONOMER

197. MNXR21511_i, EC 4.2.1.59
   a 3R-hydroxypimelyl-[acp] methyl ester ⇌ an enoylpimelyl-[acp] methyl ester + H2O  (intracellular)

198. MNXR19616_i, EC 1.1.1.100
   H(+) + NADPH + a 3-oxoacyl-[acp] ⇌ NADP(+) + a (3R)-3-hydroxyacyl-[acyl-carrier protein]  (intracellular)
   Genes: MetaCyc_GJEO_2378_MONOMER or MetaCyc_GJEO_6370_MONOMER

199. MNXR19611_i, EC 4.2.1.59
   H2O + a trans-2-enoyl-[acyl-carrier protein] ⇌ a (3R)-3-hydroxyacyl-[acyl-carrier protein]  (intracellular)
   Genes: MetaCyc_GJEO_6325_MONOMER

200. MNXR24442_i, EC 1.1.1.100
   NADPH + a 3-oxo-behenoyl-[acp] ⇌ NADP(+) + a (R)-3-hydroxybehenoyl-[acp]  (intracellular)
   Genes: MetaCyc_GJEO_2378_MONOMER or MetaCyc_GJEO_6370_MONOMER

201. MNXR24505_i, EC 4.2.1.-
   H2O + a trans-docos-2-enoyl-[acp] ⇌ a (R)-3-hydroxybehenoyl-[acp]  (intracellular)

202. MNXR64024_i, EC 1.1.1.100
   H(+) + a cis,cis-delta5,23-3-oxo-C42:2-[acp] + NADPH ⇌ a cis,cis-delta5,23-3-hydroxyC42:2-[acp] + NADP(+)  (intracellular)
   Genes: MetaCyc_GJEO_2378_MONOMER or MetaCyc_GJEO_6370_MONOMER

203. MNXR64017_i, EC 1.1.1.100
   H(+) + a cis,cis-delta15,33-3-oxo-C52:2-[acp] + NADPH ⇌ a cis,cis-delta15,33-3-hydroxy C52:2-[acp] + NADP(+)  (intracellular)
   Genes: MetaCyc_GJEO_2378_MONOMER or MetaCyc_GJEO_6370_MONOMER

204. MNXR23932_i, EC 1.1.1.100
   H(+) + a 3-oxo-stearoyl-[acp] + NADPH ⇌ a (R)-3-hydroxystearoyl-[acp] + NADP(+)  (intracellular)

205. MNXR23933_i, EC 4.2.1.59
   a trans-octadec-2-enoyl-[acp] + H2O ⇌ a (R)-3-hydroxystearoyl-[acp]  (intracellular)

206. MNXR64080_i, EC 1.1.1.100
   H(+) + a cis-delta5-3-oxo-C24:1-[acp] + NADPH ⇌ a cis-delta5-3-hydroxyC24:1-[acp] + NADP(+)  (intracellular)

207. MNXR64056_i, EC 1.1.1.100
   H(+) + a cis,cis-delta7,25-3-oxo-C44:2-[acp] + NADPH ⇌ a cis,cis-delta7,25-3-hydroxyC44:2-[acp] + NADP(+)  (intracellular)
   Genes: MetaCyc_GJEO_2378_MONOMER or MetaCyc_GJEO_6370_MONOMER

208. MNXR62742_i, EC 1.1.1.100
   H(+) + NADPH + a 3-oxo-docosapentaenoyl [acp] ⇌ NADP(+) + 3R-hydroxy-docosapentaenoyl [acp]  (intracellular)

209. MNXR20969_i, EC 1.1.1.100
   H(+) + a 3-oxo-cis-Δ9-hexadecenoyl-[acp] + NADPH ⇌ a 3R-hydroxy cis Δ9-hexadecenoyl-[acp] + NADP(+)  (intracellular)

210. MNXR20970_i, EC 4.2.1.59
   a 3R-hydroxy cis Δ9-hexadecenoyl-[acp] ⇌ a trans-Δ3-cis-Δ9-hexadecenoyl-[acp] + H2O  (intracellular)

211. MNXR20971_i, EC 1.3.1.10
   H(+) + a trans-Δ3-cis-Δ9-hexadecenoyl-[acp] + NADPH ⇌ NADP(+) + a palmitoleoyl-[acp]  (intracellular)

212. MNXR23864_i, EC 1.1.1.100
   H(+) + NADPH + a 3-oxo-hexanoyl-[acp] ⇌ an (R)-3-hydroxyhexanoyl-[acp] + NADP(+)  (intracellular)

213. MNXR23865_i, EC 4.2.1.59
   H2O + a trans hex-2-enoyl-[acp] ⇌ an (R)-3-hydroxyhexanoyl-[acp]  (intracellular)

214. MNXR64086_i, EC 1.1.1.100
   H(+) + a cis-delta17-3-oxo-C36:1-[acp] + NADPH ⇌ a cis-delta17-3-hydroxyC36:1-[acp] + NADP(+)  (intracellular)

215. MNXR24132_i, EC 1.3.1.10
   H(+) + a trans-Δ3-cis-Δ5-dodecenoyl-[acp] + NADPH ⇌ a cis-Δ5-dodecenoyl-[acp] + NADP(+)  (intracellular)

216. MNXR37315_i, EC 2.3.1.41
   a 3-oxo-cis-Δ7-tetradecenoyl-[acp] + CO(2) + holo-[acyl-carrier protein] ⇌ a cis-Δ5-dodecenoyl-[acp] + a malonyl-[acp]  (intracellular)
   Genes: MetaCyc_GJEO_1822_MONOMER or MetaCyc_GJEO_1921_MONOMER or MetaCyc_GJEO_3376_MONOMER or MetaCyc_GJEO_6368_MONOMER or MetaCyc_GJEO_2035_MONOMER or MetaCyc_GJEO_2328_MONOMER

217. MNXR64018_i, EC 2.3.1.41
   a cis-delta19-C38:1-[acp] + a malonyl-[acp] ⇌ a cis-delta21-3-oxo-C40:1-[acp] + CO(2) + holo-[acyl-carrier protein]  (intracellular)
   Genes: MetaCyc_GJEO_2035_MONOMER or MetaCyc_GJEO_2328_MONOMER

218. MNXR37201_i, EC 2.3.1.-
   holo-[acyl-carrier protein] + Kdo2-lipid A(6-) ⇌ (KDO)2-(lauroyl)-lipid IVA + a myristoyl-[acp]  (intracellular)
   Genes: MetaCyc_GJEO_663_MONOMER or MetaCyc_GJEO_2114_MONOMER

219. MNXR23953_i, EC 1.3.1.9
   H(+) + NADH(2-) + a trans tetradec-2-enoyl-[acp] ⇌ a myristoyl-[acp] + NAD(+)  (intracellular)

220. MNXR63797_i, EC 2.3.1.41
   H(+) + a myristoyl-[acp] + malonyl-CoA ⇌ CoA + CO(2) + a 3-oxo-palmitoyl-[acp]  (intracellular)
   Genes: MetaCyc_GJEO_1822_MONOMER or MetaCyc_GJEO_1921_MONOMER or MetaCyc_GJEO_3376_MONOMER or MetaCyc_GJEO_6368_MONOMER or MetaCyc_GJEO_2035_MONOMER or MetaCyc_GJEO_2328_MONOMER

221. MNXR37885_i, EC 2.3.1.41
   CO(2) + a 3-oxo-palmitoyl-[acp] + holo-[acyl-carrier protein] ⇌ a myristoyl-[acp] + a malonyl-[acp]  (intracellular)

222. RXN3O-1803
   a palmitoyl-[acp] + a malonyl-[acp] ⇌ a 3-oxo-stearoyl-[acp] + CO(2) + holo-[acyl-carrier protein]  (intracellular)
   Genes: MetaCyc_GJEO_2035_MONOMER or MetaCyc_GJEO_2328_MONOMER

223. MNXR63788_i, EC 2.3.1.41
   H(+) + a palmitoyl-[acp] + malonyl-CoA ⇌ a 3-oxo-stearoyl-[acp] + CoA + CO(2)  (intracellular)
   Genes: MetaCyc_GJEO_1822_MONOMER or MetaCyc_GJEO_1921_MONOMER or MetaCyc_GJEO_3376_MONOMER or MetaCyc_GJEO_6368_MONOMER or MetaCyc_GJEO_2035_MONOMER or MetaCyc_GJEO_2328_MONOMER

224. MNXR61836_i, EC 2.3.1.37
   H(+) + glycine + succinyl-CoA ⇌ CoA + CO(2) + 5-aminolevulinate  (intracellular)
   Genes: MetaCyc_GJEO_484_MONOMER

225. R03758, EC 1.1.1.103
   2 H(+) + L-2-amino-3-oxobutanoate ⇌ ammonioacetone + CO(2)  (intracellular)

226. MNXR61463_i, EC 1.2.4.4
   H(+) + 3-methyl-2-oxobutanoate + an [apo BCAA dehydrogenase E2 protein] N6-lipoyl-L-lysine ⇌ an [apo BCAA dehydrogenase E2 protein] N6-S-[2-methylpropanoyl]dihydrolipoyl-L-lysine + CO(2)  (intracellular)
   Genes: MetaCyc_GJEO_6168_MONOMER or MetaCyc_GJEO_6169_MONOMER

227. MNXR19382_i, EC 2.3.1.168
   isobutyryl-CoA + an [apo BCAA dehydrogenase E2 protein] N6-dihydrolipoyl-L-lysine ⇌ an [apo BCAA dehydrogenase E2 protein] N6-S-[2-methylpropanoyl]dihydrolipoyl-L-lysine + CoA  (intracellular)
   Genes: MetaCyc_GJEO_6168_MONOMER or MetaCyc_GJEO_6169_MONOMER

228. 3-methyl-2-oxobutanoate:NAD+ oxidoreductase (CoA-mehtylpropanoylating), EC 1.2.1.25
   CoA + 3-methyl-2-oxobutanoate + NAD(+) ⇌ NADH(2-) + CO(2) + isobutyryl-CoA  (intracellular)
   Genes: MetaCyc_GJEO_6168_MONOMER or MetaCyc_GJEO_6169_MONOMER

229. MNXR11510_i, EC 6.3.4.6
   2 H(+) + urea-1-carboxylate + ADP + phosphate ⇌ urea + CO(2) + H2O + ATP  (intracellular)

230. MNXR20389_i, EC 1.4.4.2
   glycine + a [glycine-cleavage complex H protein] N6-lipoyl-L-lysine ⇌ a [glycine-cleavage complex H protein] N6-aminomethyldihydrolipoyl-L-lysine + CO(2)  (intracellular)
   Genes: MetaCyc_GJEO_2230_MONOMER or MetaCyc_GJEO_4585_MONOMER

231. MNXR63219_i
   H(+) + a 2(R)-hydroperoxy fatty acid ⇌ CO(2) + H2O + fatty aldehyde  (intracellular)

232. MNXR64144_i, EC 1.2.1.-
   H2O + fatty aldehyde + NAD(+) ⇌ 2 H(+) + NADH(2-) + a 2,3,4-saturated fatty acid  (intracellular)

233. MNXR64197_i, EC 3.1.2.2
   H2O + a 2,3,4-saturated fatty acyl CoA ⇌ H(+) + CoA + a 2,3,4-saturated fatty acid  (intracellular)

234. MNXR61858_i, EC 6.2.1.3
   diphosphate(3-) + AMP + a 2,3,4-saturated fatty acyl CoA ⇌ CoA + ATP + a 2,3,4-saturated fatty acid  (intracellular)
   Genes: MetaCyc_GJEO_224_MONOMER or MetaCyc_GJEO_1506_MONOMER or MetaCyc_GJEO_1513_MONOMER or MetaCyc_GJEO_2125_MONOMER or MetaCyc_GJEO_2907_MONOMER or MetaCyc_GJEO_4067_MONOMER or MetaCyc_GJEO_4498_MONOMER or MetaCyc_GJEO_5113_MONOMER

235. [eIF5A-precursor]-deoxyhypusine:NAD+ oxidoreductase, EC 2.5.1.46
   H(+) + NADH(2-) + an [eIF5A-precursor]-N-(4-aminobutylidene)-lysine ⇌ an [eIF5A-precursor]-deoxyhypusine + NAD(+)  (intracellular)
   Genes: MetaCyc_GJEO_56_MONOMER

236. MNXR19533_i, EC 2.5.1.46
   H(+) + an [eIF5A-precursor]-deoxyhypusine + propane-1,3-diamine ⇌ spermidine(3+) + an [eIF5A-precursor]-lysine  (intracellular)
   Genes: MetaCyc_GJEO_56_MONOMER

237. MNXR62977_i
   an [eIF5A-precursor]-lysine + a [protein]-N-(4-aminobutylidene)-lysine ⇌ a [protein]-L-lysine + an [eIF5A-precursor]-N-(4-aminobutylidene)-lysine  (intracellular)
   Genes: MetaCyc_GJEO_56_MONOMER

238. MNXR62976_i
   H(+) + propane-1,3-diamine + a [protein]-N-(4-aminobutylidene)-lysine ⇌ N-[(E)-4-ammoniobutylidene]propane-1,3-diaminium + a [protein]-L-lysine  (intracellular)
   Genes: MetaCyc_GJEO_56_MONOMER

239. spermidine:NAD+ oxidoreductase, EC 2.5.1.46
   H(+) + NADH(2-) + N-[(E)-4-ammoniobutylidene]propane-1,3-diaminium ⇌ spermidine(3+) + NAD(+)  (intracellular)
   Genes: MetaCyc_GJEO_56_MONOMER

240. MNXR61936_i, EC 1.3.1.76
   2 H(+) + NADH(2-) + sirohydrochlorin ⇌ H(+) + precorrin-2(7-) + NAD(+)  (intracellular)
   Genes: MetaCyc_GJEO_3876_MONOMER

241. MNXR22918_i, EC 1.8.1.4
   H(+) + NADH(2-) + an [apo BCAA dehydrogenase E2 protein] N6-lipoyl-L-lysine ⇌ an [apo BCAA dehydrogenase E2 protein] N6-dihydrolipoyl-L-lysine + NAD(+)  (intracellular)
   Genes: MetaCyc_GJEO_6168_MONOMER or MetaCyc_GJEO_6169_MONOMER

242. MNXR37192_i, EC 2.3.1.168
   2-methylbutanoyl-CoA + an [apo BCAA dehydrogenase E2 protein] N6-dihydrolipoyl-L-lysine ⇌ [lipoamide acyltransferase] N6-S-[2-methylbutanoyl]dihydrolipoyl-L-lysine + CoA  (intracellular)

243. MNXR20554_i, EC 1.2.4.4
   (S)-3-methyl-2-oxovalerate + an [apo BCAA dehydrogenase E2 protein] N6-lipoyl-L-lysine ⇌ [lipoamide acyltransferase] N6-S-[2-methylbutanoyl]dihydrolipoyl-L-lysine + CO(2)  (intracellular)

244. MNXR62060_i, EC 1.14.11.16
   CO(2) + succinate(2-) + peptide-3-hydroxy-L-aspartate ⇌ a [protein]-L-aspartate + 2-oxoglutarate + dioxygen  (intracellular)
   Genes: MetaCyc_GJEO_5888_MONOMER or MetaCyc_GJEO_5890_MONOMER

245. MNXR61480_i, EC 1.2.7.3
   CO(2) + 2 reduced ferredoxin + succinyl-CoA ⇌ CoA + 2 oxidized ferredoxin + 2-oxoglutarate  (intracellular)

246. MNXR3069_i, EC 1.1.1.42
   D-threo-isocitrate(3-) + NADP(+) ⇌ CO(2) + 2-oxoglutarate + NADPH  (intracellular)
   Genes: MetaCyc_GJEO_5135_MONOMER

247. 2-oxoglutarate:oxygen oxidoreductase (decarboxylating, ethylene-forming), EC 1.13.12.19
   2 H(+) + 2-oxoglutarate + dioxygen ⇌ 3 CO(2) + H2O + ethene  (intracellular)

248. (S)-3-methyl-2-oxopentanoate:NAD+ 2-oxidoreductase (CoA-methylbutanoylating), EC 1.2.1.-, 1.2.1.25
   CoA + (S)-3-methyl-2-oxovalerate + NAD(+) ⇌ NADH(2-) + CO(2) + 2-methylbutanoyl-CoA  (intracellular)
   Genes: MetaCyc_GJEO_5845_MONOMER

249. MNXR36760_i, EC 1.3.8.5
   an oxidized electron-transfer flavoprotein + 2-methylbutanoyl-CoA ⇌ a reduced electron-transfer flavoprotein + 2-methylbut-2-enoyl-CoA  (intracellular)

250. MNXR20180_i, EC 1.3.8.1
   crotonoyl-CoA(4-) + a reduced electron-transfer flavoprotein ⇌ an oxidized electron-transfer flavoprotein + butanoyl-CoA  (intracellular)
   Genes: MetaCyc_GJEO_5401_MONOMER or MetaCyc_GJEO_5440_MONOMER

251. MNXR63112_i, EC 1.3.8.7
   an oxidized electron-transfer flavoprotein + decanoyl-CoA ⇌ a reduced electron-transfer flavoprotein + trans-dec-2-enoyl-CoA  (intracellular)
   Genes: MetaCyc_GJEO_958_MONOMER or MetaCyc_GJEO_1303_MONOMER or MetaCyc_GJEO_1648_MONOMER or MetaCyc_GJEO_1965_MONOMER or MetaCyc_GJEO_2288_MONOMER or MetaCyc_GJEO_2289_MONOMER or MetaCyc_GJEO_2866_MONOMER or MetaCyc_GJEO_3319_MONOMER or MetaCyc_GJEO_3344_MONOMER or MetaCyc_GJEO_4592_MONOMER or MetaCyc_GJEO_5607_MONOMER or MetaCyc_GJEO_5934_MONOMER or MetaCyc_GJEO_6264_MONOMER or MetaCyc_GJEO_7135_MONOMER

252. MNXR62459_i, EC 1.3.8.7
   an oxidized electron-transfer flavoprotein + a medium-chain 2,3,4-saturated fatty acyl CoA ⇌ a reduced electron-transfer flavoprotein + a medium-chain trans-2,3-dehydroacyl-CoA  (intracellular)
   Genes: MetaCyc_GJEO_958_MONOMER or MetaCyc_GJEO_1303_MONOMER or MetaCyc_GJEO_1648_MONOMER or MetaCyc_GJEO_1965_MONOMER or MetaCyc_GJEO_2288_MONOMER or MetaCyc_GJEO_2289_MONOMER or MetaCyc_GJEO_2866_MONOMER or MetaCyc_GJEO_3319_MONOMER or MetaCyc_GJEO_3344_MONOMER or MetaCyc_GJEO_4592_MONOMER or MetaCyc_GJEO_5607_MONOMER or MetaCyc_GJEO_5934_MONOMER or MetaCyc_GJEO_6264_MONOMER or MetaCyc_GJEO_7135_MONOMER

253. MNXR61857_i, EC 1.3.8.-
   an oxidized electron-transfer flavoprotein + a 2,3,4-saturated fatty acyl CoA ⇌ a reduced electron-transfer flavoprotein + a trans-2-enoyl-CoA  (intracellular)
   Genes: MetaCyc_GJEO_958_MONOMER or MetaCyc_GJEO_1303_MONOMER or MetaCyc_GJEO_1648_MONOMER or MetaCyc_GJEO_1965_MONOMER or MetaCyc_GJEO_2288_MONOMER or MetaCyc_GJEO_2289_MONOMER or MetaCyc_GJEO_2866_MONOMER or MetaCyc_GJEO_3319_MONOMER or MetaCyc_GJEO_3344_MONOMER or MetaCyc_GJEO_4592_MONOMER or MetaCyc_GJEO_5607_MONOMER or MetaCyc_GJEO_5934_MONOMER or MetaCyc_GJEO_6264_MONOMER or MetaCyc_GJEO_7135_MONOMER

254. MNXR22911_i, EC 4.2.1.119
   H2O + a trans-2-enoyl-CoA ⇌ a (3R)-3-hydroxyacyl-CoA  (intracellular)
   Genes: MetaCyc_GJEO_2116_MONOMER or MetaCyc_GJEO_2284_MONOMER or MetaCyc_GJEO_2688_MONOMER or MetaCyc_GJEO_4235_MONOMER or MetaCyc_GJEO_4251_MONOMER or MetaCyc_GJEO_7109_MONOMER

255. MNXR22956_i, EC 4.2.1.17
   a cis-2-enoyl-CoA + H2O ⇌ a (3R)-3-hydroxyacyl-CoA  (intracellular)
   Genes: MetaCyc_GJEO_2116_MONOMER or MetaCyc_GJEO_2284_MONOMER or MetaCyc_GJEO_2688_MONOMER or MetaCyc_GJEO_4235_MONOMER or MetaCyc_GJEO_4251_MONOMER or MetaCyc_GJEO_7109_MONOMER or MetaCyc_GJEO_3396_MONOMER or MetaCyc_GJEO_3584_MONOMER or MetaCyc_GJEO_7069_MONOMER

256. MNXR20609_i, EC 5.1.2.3
   a (3R)-3-hydroxyacyl-CoA ⇌ a (3S)-3-hydroxyacyl-CoA  (intracellular)
   Genes: MetaCyc_GJEO_6954_MONOMER

257. MNXR61444_i, EC 1.1.1.211, 1.1.1.35
   H(+) + NADH(2-) + 3-oxo-fatty acyl-CoA(4-) ⇌ a (3S)-3-hydroxyacyl-CoA + NAD(+)  (intracellular)
   Genes: MetaCyc_GJEO_6744_MONOMER or MetaCyc_GJEO_6835_MONOMER or MetaCyc_GJEO_5445_MONOMER

258. MNXR20333_i, EC 4.2.1.17, 4.2.1.74
   H2O + a trans-2-enoyl-CoA ⇌ a (3S)-3-hydroxyacyl-CoA  (intracellular)
   Genes: MetaCyc_GJEO_2116_MONOMER or MetaCyc_GJEO_2284_MONOMER or MetaCyc_GJEO_2688_MONOMER or MetaCyc_GJEO_4235_MONOMER or MetaCyc_GJEO_4251_MONOMER or MetaCyc_GJEO_7109_MONOMER or MetaCyc_GJEO_3396_MONOMER or MetaCyc_GJEO_3584_MONOMER or MetaCyc_GJEO_7069_MONOMER

259. MNXR26379_i, EC 1.17.1.4
   2 H(+) + NADH(2-) + urate ⇌ 9H-xanthine + H2O + NAD(+)  (intracellular)
   Genes: MetaCyc_GJEO_4695_MONOMER

260. MNXR6821_i, EC 1.1.1.11
   H(+) + NADH(2-) + D-xylulose ⇌ D-arabinitol + NAD(+)  (intracellular)

261. MNXR22914_i, EC 1.1.1.1
   H(+) + NADH(2-) + 3-methylthiopropanal ⇌ 3-methylthiopropanol + NAD(+)  (intracellular)
   Genes: MetaCyc_GJEO_1273_MONOMER or MetaCyc_GJEO_2481_MONOMER or MetaCyc_GJEO_4428_MONOMER or MetaCyc_GJEO_5551_MONOMER or MetaCyc_GJEO_7148_MONOMER

262. MNXR62331_i, EC 1.2.1.27
   H(+) + NADH(2-) + bicarbonate + propanoyl-CoA ⇌ CoA + H2O + NAD(+) + (S)-methylmalonate semialdehyde  (intracellular)

263. RXN-14056
   (R)-methylmalonate-semialdehyde ⇌ (S)-methylmalonate semialdehyde  (intracellular)

264. RXN-13872
   NAD(+) ⇌ cyclic ADP-ribose: C15H20N5O13P2 + nicotinamide  (intracellular)

265. RXN-13873
   cyclic ADP-ribose: C15H20N5O13P2 + H2O ⇌ ADP-D-ribose + H(+)  (intracellular)

266. MNXR19817_i, EC 3.2.2.24
   ADP-D-ribosyl-(dinitrogen reductase) ⇌ a dinitrogen reductase + ADP-D-ribose  (intracellular)
   Genes: MetaCyc_GJEO_2369_MONOMER or MetaCyc_GJEO_4577_MONOMER or MetaCyc_GJEO_6081_MONOMER

267. Secondary_alcohol:NAD+ oxidoreductase, EC 1.1.1.1, 1.1.1.-
   H(+) + NADH(2-) + ketone ⇌ a secondary alcohol + NAD(+)  (intracellular)
   Genes: MetaCyc_GJEO_1273_MONOMER or MetaCyc_GJEO_2481_MONOMER or MetaCyc_GJEO_4428_MONOMER or MetaCyc_GJEO_5551_MONOMER or MetaCyc_GJEO_7148_MONOMER

268. MNXR21100_i, EC 1.1.1.1
   H(+) + NADH(2-) + 3-methoxy-4-hydroxyphenylglycolaldehyde ⇌ 3-methoxy-4-hydroxyphenylglycol + NAD(+)  (intracellular)
   Genes: MetaCyc_GJEO_1273_MONOMER or MetaCyc_GJEO_2481_MONOMER or MetaCyc_GJEO_4428_MONOMER or MetaCyc_GJEO_5551_MONOMER or MetaCyc_GJEO_7148_MONOMER

269. RXN66-478
   phytol + NAD(+) ⇌ phytenal: C20H38O + NADH(2-) + H(+)  (intracellular)
   Genes: MetaCyc_GJEO_1273_MONOMER or MetaCyc_GJEO_2481_MONOMER or MetaCyc_GJEO_4428_MONOMER or MetaCyc_GJEO_5551_MONOMER or MetaCyc_GJEO_7148_MONOMER

270. MNXR22348_i
   NADH(2-) + H2O ⇌ (6S)-6beta-hydroxy-1,4,5,6-tetrahydronicotinamide adenine dinucleotide  (intracellular)

271. MNXR22349_i
   NADH(2-) + H2O ⇌ (6R)-6beta-hydroxy-1,4,5,6-tetrahydronicotinamide adenine dinucleotide  (intracellular)

272. 3-Methylbutanol:NAD(P) oxidoreductase, EC 1.1.1.1, 1.1.1.265
   H(+) + NADH(2-) + 3-methylbutanal ⇌ isoamylol + NAD(+)  (intracellular)
   Genes: MetaCyc_GJEO_1273_MONOMER or MetaCyc_GJEO_2481_MONOMER or MetaCyc_GJEO_4428_MONOMER or MetaCyc_GJEO_5551_MONOMER or MetaCyc_GJEO_7148_MONOMER

273. MNXR22689_i, EC 1.1.1.1
   H(+) + NADH(2-) + 3-indoleglycolaldehyde ⇌ NAD(+) + indole-3-glycol  (intracellular)
   Genes: MetaCyc_GJEO_1273_MONOMER or MetaCyc_GJEO_2481_MONOMER or MetaCyc_GJEO_4428_MONOMER or MetaCyc_GJEO_5551_MONOMER or MetaCyc_GJEO_7148_MONOMER

274. MNXR22890_i, EC 1.1.1.1
   H(+) + NADH(2-) + isobutyraldehyde ⇌ isobutanol + NAD(+)  (intracellular)
   Genes: MetaCyc_GJEO_1273_MONOMER or MetaCyc_GJEO_2481_MONOMER or MetaCyc_GJEO_4428_MONOMER or MetaCyc_GJEO_5551_MONOMER or MetaCyc_GJEO_7148_MONOMER

275. NADH:acceptor oxidoreductase, EC 1.6.99.3, 1.6.99.5
   H(+) + NADH(2-) + an oxidized electron acceptor ⇌ AH2 + NAD(+)  (intracellular)
   Genes: MetaCyc_GJEO_636_MONOMER or MetaCyc_GJEO_639_MONOMER or MetaCyc_GJEO_4270_MONOMER or MetaCyc_GJEO_306_MONOMER or MetaCyc_GJEO_637_MONOMER or MetaCyc_GJEO_638_MONOMER or MetaCyc_GJEO_640_MONOMER or MetaCyc_GJEO_641_MONOMER or MetaCyc_GJEO_642_MONOMER or MetaCyc_GJEO_4264_MONOMER or MetaCyc_GJEO_4265_MONOMER or MetaCyc_GJEO_4266_MONOMER or MetaCyc_GJEO_4267_MONOMER or MetaCyc_GJEO_4268_MONOMER or MetaCyc_GJEO_4271_MONOMER

276. MNXR62777_i, EC 1.3.99.-
   H(+) + AH2 + N-methylmyosmine ⇌ (S)-nicotine + an oxidized electron acceptor  (intracellular)

277. MNXR62780_i
   H2O + an oxidized electron acceptor + 4-oxo-4-(pyridin-3-yl)butanoate ⇌ AH2 + 4-(6-hydroxypyridin-3-yl)-4-oxobutanoate  (intracellular)

278. donor:hydrogen-peroxide oxidoreductase, EC 1.11.1.16, 1.11.1.21, 1.11.1.7
   2 H2O + an oxidized electron acceptor ⇌ hydrogen peroxide + AH2  (intracellular)
   Genes: MetaCyc_GJEO_6008_MONOMER

279. MNXR62255_i
   2 H(+) + ascorbate + an oxidized electron acceptor ⇌ AH2 + Ascorbate radical  (intracellular)

280. MNXR57578_i, EC 4.1.99.19
   2 H(+) + 2-iminoacetate + 5'-deoxyadenosine + L-methionine zwitterion + 4-methylphenol + an oxidized electron acceptor ⇌ S-adenosyl-L-methionine + AH2 + L-tyrosine zwitterion  (intracellular)

281. MNXR62500_i, EC 1.1.99.-
   H(+) + AH2 + citronellate ⇌ citronellal + H2O + an oxidized electron acceptor  (intracellular)

282. MNXR62499_i, EC 1.1.99.-
   citronellal + AH2 ⇌ citronellol + an oxidized electron acceptor  (intracellular)

283. MNXR62501_i, EC 1.3.99.-
   cis-geranoyl-CoA(4-) + AH2 ⇌ citronellyll-CoA + an oxidized electron acceptor  (intracellular)
   Genes: MetaCyc_GJEO_4508_MONOMER

284. MNXR58323_i, EC 1.14.19.-, 1.14.19.6
   2 H2O + linoleate + an oxidized electron acceptor ⇌ AH2 + oleate + dioxygen  (intracellular)
   Genes: MetaCyc_GJEO_78_MONOMER or MetaCyc_GJEO_142_MONOMER or MetaCyc_GJEO_1123_MONOMER or MetaCyc_GJEO_1388_MONOMER or MetaCyc_GJEO_1405_MONOMER or MetaCyc_GJEO_1979_MONOMER or MetaCyc_GJEO_2316_MONOMER or MetaCyc_GJEO_2972_MONOMER or MetaCyc_GJEO_3195_MONOMER or MetaCyc_GJEO_3281_MONOMER or MetaCyc_GJEO_4946_MONOMER or MetaCyc_GJEO_5011_MONOMER or MetaCyc_GJEO_5090_MONOMER or MetaCyc_GJEO_5498_MONOMER or MetaCyc_GJEO_5879_MONOMER or MetaCyc_GJEO_6986_MONOMER